Amino sugar and nucleotide sugar metabolism in Streptococcus mutans B04Sm5
Subsystem of 1225197.5 (emmamglass/Bacterial_Pathogens_GENRE_Database), a genome-scale metabolic model of Streptococcus mutans B04Sm5. It holds 13 reactions and 13 genes.
The model file names no subsystems; reactions are grouped by the subsystem or pathway that their identifiers have in BiGG, VMH, KEGG or MetaCyc, so a group may be only a fragment of its pathway.
Identifiers like smu:SMU_435 are KEGG genes, often of other species, which seem to stand in for this genome's matching genes.

1. N-Acetyl-D-glucosamine-6-phosphate amidohydrolase (rxn01484_c), EC 3.5.1.25
   N-Acetyl-D-glucosamine 6-phosphate + H2O ⇌ D-Glucosamine phosphate + Acetate  (cytosol)
   Genes: smu:SMU_435

2. Chitin Amidohydrolase (rxn09401_c), EC 3.5.1.41
   Chitin + H2O ⇌ Chitosan + Acetate + H+  (cytosol)
   Genes: btk:BT9727_1808

3. D-Glucosamine-6-Phosphate Aminohydrolase (Ketol Isomerizing) (rxn15061_c), EC 3.5.99.6
   H2O + D-Glucosamine phosphate ⇌ NH3 + 6-O-phosphonato-beta-D-fructofuranose  (cytosol)
   Genes: smc:SmuNN2025_1351

4. Phosphoglucosamine Mutase (rxn32450_c), EC 5.4.2.10
   D-Glucosamine phosphate ⇌ D-Glucosamine1-phosphate  (cytosol)
   Genes: smut:SMUGS5_06365

5. Glucosamine-1-Phosphate N-Acetyltransferase (rxn30020_c), EC 2.3.1.157
   D-Glucosamine1-phosphate + Acetyl-CoA → CoA + H+ + N-Acetyl-D-glucosamine1-phosphate  (cytosol)
   Genes: smu:SMU_1635

6. Udp-N-Acetylglucosamine Diphosphorylase (rxn30068_c), EC 2.7.7.23
   N-Acetyl-D-glucosamine1-phosphate + UTP ⇌ PPi + UDP-N-acetylglucosamine  (cytosol)
   Genes: smu:SMU_1635

7. Phosphoenolpyruvate:Udp-N-Acetyl-D-Glucosamine 1-Carboxyvinyl-Transferase (rxn00461_c), EC 2.5.1.7
   UDP-N-acetylglucosamine + Phosphoenolpyruvate → UDP-N-acetylglucosamine enolpyruvate + Phosphate  (cytosol)
   Genes: sox:TM7x_02965 or smu:SMU_1525 or smc:SmuNN2025_0538

8. UDP-N-acetylmuramate:NADP+ oxidoreductase (rxn02285_c), EC 1.1.1.158, 1.3.1.98
   NADP + UDP-MurNAc ⇌ UDP-N-acetylglucosamine enolpyruvate + NADPH + H+  (cytosol)
   Genes: smu:SMU_972

9. UDP-N-acetylmuramate:NADP+ oxidoreductase (rxn02284_c), EC 1.1.1.158, 1.3.1.98
   UDP-MurNAc + NAD ⇌ NADH + H+ + UDP-N-acetylglucosamine enolpyruvate  (cytosol)
   Genes: smu:SMU_972

10. UDP-N-acetyl-D-glucosamine 2-epimerase (rxn00297_c), EC 5.1.3.14
   UDP-N-acetylglucosamine ⇌ UDP-N-acetyl-D-mannosamine  (cytosol)
   Genes: smu:SMU_1437

11. chitobiose N-acetylglucosaminohydrolase (rxn15005_c), EC 3.2.1.52
   Chitobiose + H2O ⇌ 2 N-Acetyl-beta-D-glucosamine  (cytosol)
   Genes: rmr:Rmar_0925 or fbe:FF125_09250

12. [1,4-(N-Acetyl-beta-D-glucosaminyl)]n glycanohydrolase (rxn06152_c), EC 3.2.1.14
   H2O ⇌ N-Acetyl-D-glucosaminide  (cytosol)
   Genes: beba:BWI17_19360

13. [1,4-(N-Acetyl-beta-D-glucosaminyl)]n glycanohydrolase (rxn15160_c), EC 3.2.1.14
   H2O → N-Acetyl-beta-D-glucosamine  (cytosol)
   Genes: beba:BWI17_19360

Genes: smu:SMU_435, smu:SMU_972, smu:SMU_1635, rmr:Rmar_0925, fbe:FF125_09250, sox:TM7x_02965, smu:SMU_1525, smc:SmuNN2025_0538, smc:SmuNN2025_1351, btk:BT9727_1808, smut:SMUGS5_06365, beba:BWI17_19360, smu:SMU_1437